One subsystem of bin10.mdl (vicru93/Community-scale-metabolic-modelling-in-AD), a genome-scale metabolic model of an organism or community that the file does not name: 3 reactions.
The model file names no subsystems; reactions are grouped by the subsystem or pathway that their identifiers have in BiGG, VMH, KEGG or MetaCyc, so a group may be only a fragment of its pathway.

1. carbamate hydro-lyase, EC 4.2.1.104, 3.5.1.110
   2 H+ + Carbamate => CO2 + NH3  (cytosol)

2. carbonate hydro-lyase (carbon-dioxide-forming), EC 4.2.1.1
   H2O + CO2 => H2CO3 + H+  (cytosol)

3. Allantoin amidohydrolase, EC 3.5.2.5
   H2O + Allantoin => Allantoate  (cytosol)

Subsystem: Nitrogen metabolism